Transport in an organism or community that the file does not name (part 35 of 67)
Subsystem of HepG2_ecModel (SysBioChalmers/EnzymeConstrained_humanModels), a genome-scale metabolic model of an organism or community that the file does not name. It holds 14305 reactions and 619 genes.
The model file names no subsystems; reactions are grouped by the subsystem or pathway that their identifiers have in BiGG, VMH, KEGG or MetaCyc, so a group may be only a fragment of its pathway.

7501. (No2) (HMR_0716No2)
   pmet_HMR_0716 [cytosol] + 3.04664e-05 prot_Q13510 [extracellular] → fatty acid-LD-SM pool [cytosol] + phytosphingosine [cytosol]

7502. (No3) (HMR_0716No3)
   pmet_HMR_0716 [cytosol] + 3.04664e-05 prot_Q5QJU3 [extracellular] → fatty acid-LD-SM pool [cytosol] + phytosphingosine [cytosol]

7503. (No4) (HMR_0716No4)
   pmet_HMR_0716 [cytosol] + 3.04664e-05 prot_Q9NR71 [extracellular] → fatty acid-LD-SM pool [cytosol] + phytosphingosine [cytosol]

7504. (No1) (HMR_0735No1)
   pmet_HMR_0735 [Golgi apparatus] + 0.000179211 prot_Q8NHU3 [extracellular] → 1,2-diacylglycerol-LD-TAG pool [Golgi apparatus] + SM pool [Golgi apparatus]

7505. (No2) (HMR_0735No2)
   pmet_HMR_0735 [Golgi apparatus] + 0.000179211 prot_Q86VZ5 [extracellular] → 1,2-diacylglycerol-LD-TAG pool [Golgi apparatus] + SM pool [Golgi apparatus]

7506. (No1) (HMR_0736No1)
   0.000179211 prot_Q8NHU3 [extracellular] + pmet_HMR_0736 [cytosol] → 1,2-diacylglycerol-LD-TAG pool [cytosol] + SM pool [cytosol]

7507. (No2) (HMR_0736No2)
   0.000179211 prot_Q86VZ5 [extracellular] + pmet_HMR_0736 [cytosol] → 1,2-diacylglycerol-LD-TAG pool [cytosol] + SM pool [cytosol]

7508. (No1) (HMR_0738No1)
   pmet_HMR_0738 [cytosol] + 0.000241546 prot_O15269 [extracellular] → 3-dehydrosphinganine [cytosol] + CO2 [cytosol] + CoA [cytosol]

7509. (No1) (HMR_0741No1)
   3-dehydrosphinganine [cytosol] + H+ [cytosol] + NADPH [cytosol] + 0.000259605 prot_Q06136 [extracellular] → NADP+ [cytosol] + sphinganine [cytosol]
   Genes: KDSR

7510. (No2) (HMR_0738No2)
   pmet_HMR_0738 [cytosol] + 0.000241546 prot_O15270 [extracellular] → 3-dehydrosphinganine [cytosol] + CO2 [cytosol] + CoA [cytosol]

7511. (No3) (HMR_0738No3)
   pmet_HMR_0738 [cytosol] + 0.000241546 prot_Q9NUV7 [extracellular] → 3-dehydrosphinganine [cytosol] + CO2 [cytosol] + CoA [cytosol]

7512. (No1) (HMR_0744No1)
   pmet_HMR_0744 [cytosol] + 0.00650533 prot_Q9NRA0 [extracellular] → ADP [cytosol] + sphinganine-1-phosphate [cytosol]

7513. (No2) (HMR_0744No2)
   pmet_HMR_0744 [cytosol] + 0.00650533 prot_P09246 [extracellular] → ADP [cytosol] + sphinganine-1-phosphate [cytosol]

7514. (No3) (HMR_0744No3)
   pmet_HMR_0744 [cytosol] + 0.00650533 prot_Q9NYA1 [extracellular] → ADP [cytosol] + sphinganine-1-phosphate [cytosol]

7515. (No1) (HMR_0746No1)
   pmet_HMR_0746 [cytosol] + 7.84683e-07 prot_O14494 [extracellular] → Pi [cytosol] + sphinganine [cytosol]

7516. (No2) (HMR_0746No2)
   pmet_HMR_0746 [cytosol] + 7.84683e-07 prot_Q92539 [extracellular] → Pi [cytosol] + sphinganine [cytosol]

7517. (No3) (HMR_0746No3)
   pmet_HMR_0746 [cytosol] + 7.84683e-07 prot_Q9BQK8 [extracellular] → Pi [cytosol] + sphinganine [cytosol]

7518. (No4) (HMR_0746No4)
   pmet_HMR_0746 [cytosol] + 7.84683e-07 prot_Q14693 [extracellular] → Pi [cytosol] + sphinganine [cytosol]

7519. (No5) (HMR_0746No5)
   pmet_HMR_0746 [cytosol] + 7.84683e-07 prot_O14495 [extracellular] → Pi [cytosol] + sphinganine [cytosol]

7520. (No1) (HMR_0750No1)
   pmet_HMR_0750 [cytosol] + 0.00469219 prot_Q9HA82 [extracellular] → CoA [cytosol] + dihydroceramide pool [cytosol]

7521. (No1) (HMR_0715No1)
   dihydroceramide pool [cytosol] + H+ [cytosol] + NADPH [cytosol] + O2 [cytosol] + 9.61058e-06 prot_Q6QHC5 [extracellular] → H2O [cytosol] + NADP+ [cytosol] + phytoceramide pool [cytosol]
   Genes: DEGS2

7522. (No1) (HMR_0754No1)
   dihydroceramide pool [cytosol] + H+ [cytosol] + NADPH [cytosol] + O2 [cytosol] + 0.000793651 prot_O15121 [extracellular] → ceramide pool [cytosol] + 2 H2O [cytosol] + NADP+ [cytosol]
   Genes: DEGS1

7523. (No1) (HMR_0760No1)
   ATP [cytosol] + ceramide pool [cytosol] + 0.000292193 prot_Q8TCT0 [extracellular] → ADP [cytosol] + ceramide-1P pool [cytosol]
   Genes: CERK

7524. (No1) (HMR_8219No1)
   dihydroceramide pool [cytosol] + NADP+ [cytosol] + 0.000793651 prot_O15121 [extracellular] → ceramide pool [cytosol] + H+ [cytosol] + NADPH [cytosol]
   Genes: DEGS1

7525. (No1) (HMR_8220No1)
   dihydroceramide pool [cytosol] + FAD [cytosol] + 0.000793651 prot_O15121 [extracellular] → ceramide pool [cytosol] + FADH2 [cytosol]
   Genes: DEGS1

7526. (No2) (HMR_0750No2)
   pmet_HMR_0750 [cytosol] + 0.00469219 prot_Q8N5B7 [extracellular] → CoA [cytosol] + dihydroceramide pool [cytosol]

7527. (No3) (HMR_0750No3)
   pmet_HMR_0750 [cytosol] + 0.00469219 prot_Q96G23 [extracellular] → CoA [cytosol] + dihydroceramide pool [cytosol]

7528. (No4) (HMR_0750No4)
   pmet_HMR_0750 [cytosol] + 0.00469219 prot_Q6ZMG9 [extracellular] → CoA [cytosol] + dihydroceramide pool [cytosol]

7529. (No5) (HMR_0750No5)
   pmet_HMR_0750 [cytosol] + 0.00469219 prot_P27544 [extracellular] → CoA [cytosol] + dihydroceramide pool [cytosol]

7530. (No1) (HMR_0753No1)
   1.66135e-07 prot_Q9NUN7 [extracellular] + pmet_HMR_0753 [cytosol] → fatty acid-LD-SM pool [cytosol] + sphinganine [cytosol]

7531. (No2) (HMR_0753No2)
   3.04664e-05 prot_Q13510 [extracellular] + pmet_HMR_0753 [cytosol] → fatty acid-LD-SM pool [cytosol] + sphinganine [cytosol]

7532. (No3) (HMR_0753No3)
   3.04664e-05 prot_Q5QJU3 [extracellular] + pmet_HMR_0753 [cytosol] → fatty acid-LD-SM pool [cytosol] + sphinganine [cytosol]

7533. (No4) (HMR_0753No4)
   3.04664e-05 prot_Q9NR71 [extracellular] + pmet_HMR_0753 [cytosol] → fatty acid-LD-SM pool [cytosol] + sphinganine [cytosol]

7534. (No1) (HMR_0758No1)
   0.00469219 prot_Q9HA82 [extracellular] + pmet_HMR_0758 [cytosol] → acyl-CoA-LD-SM pool [cytosol] + sphingosine [cytosol]

7535. (No2) (HMR_0758No2)
   0.00469219 prot_Q8N5B7 [extracellular] + pmet_HMR_0758 [cytosol] → acyl-CoA-LD-SM pool [cytosol] + sphingosine [cytosol]

7536. (No3) (HMR_0758No3)
   0.00469219 prot_Q96G23 [extracellular] + pmet_HMR_0758 [cytosol] → acyl-CoA-LD-SM pool [cytosol] + sphingosine [cytosol]

7537. (No4) (HMR_0758No4)
   0.00469219 prot_Q6ZMG9 [extracellular] + pmet_HMR_0758 [cytosol] → acyl-CoA-LD-SM pool [cytosol] + sphingosine [cytosol]

7538. (No5) (HMR_0758No5)
   0.00469219 prot_P27544 [extracellular] + pmet_HMR_0758 [cytosol] → acyl-CoA-LD-SM pool [cytosol] + sphingosine [cytosol]

7539. (No1) (HMR_0762No1)
   pmet_HMR_0762 [cytosol] + 7.93651e-06 prot_Q9HCG7 [extracellular] → ceramide pool [cytosol] + glucose [cytosol]

7540. (No2) (HMR_0762No2)
   pmet_HMR_0762 [cytosol] + 7.93651e-06 prot_P04062 [extracellular] → ceramide pool [cytosol] + glucose [cytosol]

7541. (No1) (HMR_0765No1)
   pmet_HMR_0765 [endoplasmic reticulum] + 5.46162e-08 prot_Q68CQ7 [extracellular] → LacCer pool [endoplasmic reticulum] + UDP [endoplasmic reticulum]

7542. (No2) (HMR_0765No2)
   pmet_HMR_0765 [endoplasmic reticulum] + 5.46162e-08 prot_Q9UBV7 [extracellular] → LacCer pool [endoplasmic reticulum] + UDP [endoplasmic reticulum]

7543. (No3) (HMR_0765No3)
   pmet_HMR_0765 [endoplasmic reticulum] + 5.46162e-08 prot_Q9NUD9 [extracellular] → LacCer pool [endoplasmic reticulum] + UDP [endoplasmic reticulum]

7544. (No4) (HMR_0765No4)
   pmet_HMR_0765 [endoplasmic reticulum] + 5.46162e-08 prot_Q92521 [extracellular] → LacCer pool [endoplasmic reticulum] + UDP [endoplasmic reticulum]

7545. (No5) (HMR_0765No5)
   pmet_HMR_0765 [endoplasmic reticulum] + 5.46162e-08 prot_Q8WZA1 [extracellular] → LacCer pool [endoplasmic reticulum] + UDP [endoplasmic reticulum]

7546. (No6) (HMR_0765No6)
   5.46162e-08 prot_P15291 [extracellular] + pmet_HMR_0765 [endoplasmic reticulum] → LacCer pool [endoplasmic reticulum] + UDP [endoplasmic reticulum]

7547. (No7) (HMR_0765No7)
   pmet_HMR_0765 [endoplasmic reticulum] + 5.46162e-08 prot_Q9NYU1 [extracellular] → LacCer pool [endoplasmic reticulum] + UDP [endoplasmic reticulum]

7548. (No8) (HMR_0765No8)
   5.46162e-08 prot_O60909 [extracellular] + pmet_HMR_0765 [endoplasmic reticulum] → LacCer pool [endoplasmic reticulum] + UDP [endoplasmic reticulum]

7549. (No9) (HMR_0765No9)
   pmet_HMR_0765 [endoplasmic reticulum] + 5.46162e-08 prot_Q9UBX8 [extracellular] → LacCer pool [endoplasmic reticulum] + UDP [endoplasmic reticulum]

7550. (No10) (HMR_0765No10)
   pmet_HMR_0765 [endoplasmic reticulum] + 5.46162e-08 prot_Q86VD9 [extracellular] → LacCer pool [endoplasmic reticulum] + UDP [endoplasmic reticulum]

7551. (No11) (HMR_0765No11)
   pmet_HMR_0765 [endoplasmic reticulum] + 7.71605e-05 prot_O60513 [extracellular] → LacCer pool [endoplasmic reticulum] + UDP [endoplasmic reticulum]

7552. (No12) (HMR_0765No12)
   0.0241721 prot_P46977 [extracellular] + pmet_HMR_0765 [endoplasmic reticulum] → LacCer pool [endoplasmic reticulum] + UDP [endoplasmic reticulum]

7553. (No13) (HMR_0765No13)
   pmet_HMR_0765 [endoplasmic reticulum] + 5.46162e-08 prot_Q9NYU2 [extracellular] → LacCer pool [endoplasmic reticulum] + UDP [endoplasmic reticulum]

7554. (No14) (HMR_0765No14)
   pmet_HMR_0765 [endoplasmic reticulum] + 5.46162e-08 prot_Q6L9W6 [extracellular] → LacCer pool [endoplasmic reticulum] + UDP [endoplasmic reticulum]

7555. (No15) (HMR_0765No15)
   pmet_HMR_0765 [endoplasmic reticulum] + 5.46162e-08 prot_Q9H3S5 [extracellular] → LacCer pool [endoplasmic reticulum] + UDP [endoplasmic reticulum]

7556. (No16) (HMR_0765No16)
   pmet_HMR_0765 [endoplasmic reticulum] + 0.000112007 prot_O15294 [extracellular] → LacCer pool [endoplasmic reticulum] + UDP [endoplasmic reticulum]

7557. (No17) (HMR_0765No17)
   5.46162e-08 prot_O43286 [extracellular] + pmet_HMR_0765 [endoplasmic reticulum] → LacCer pool [endoplasmic reticulum] + UDP [endoplasmic reticulum]

7558. (No18) (HMR_0765No18)
   5.46162e-08 prot_O60512 [extracellular] + pmet_HMR_0765 [endoplasmic reticulum] → LacCer pool [endoplasmic reticulum] + UDP [endoplasmic reticulum]

7559. (No19) (HMR_0765No19)
   pmet_HMR_0765 [endoplasmic reticulum] + 5.46162e-08 prot_Q8NCR0 [extracellular] → LacCer pool [endoplasmic reticulum] + UDP [endoplasmic reticulum]

7560. (No20) (HMR_0765No20)
   pmet_HMR_0765 [endoplasmic reticulum] + 0.00765228 prot_Q8NBL1 [extracellular] → LacCer pool [endoplasmic reticulum] + UDP [endoplasmic reticulum]

7561. (No21) (HMR_0765No21)
   0.0241721 prot_Q8TCJ2 [extracellular] + pmet_HMR_0765 [endoplasmic reticulum] → LacCer pool [endoplasmic reticulum] + UDP [endoplasmic reticulum]

7562. (No22) (HMR_0765No22)
   pmet_HMR_0765 [endoplasmic reticulum] + 0.00156937 prot_Q9NY97 [extracellular] → LacCer pool [endoplasmic reticulum] + UDP [endoplasmic reticulum]

7563. (No23) (HMR_0765No23)
   pmet_HMR_0765 [endoplasmic reticulum] + 5.46162e-08 prot_Q6P4F1 [extracellular] → LacCer pool [endoplasmic reticulum] + UDP [endoplasmic reticulum]

7564. (No24) (HMR_0765No24)
   pmet_HMR_0765 [endoplasmic reticulum] + 5.46162e-08 prot_Q67FW5 [extracellular] → LacCer pool [endoplasmic reticulum] + UDP [endoplasmic reticulum]

7565. (No25) (HMR_0765No25)
   pmet_HMR_0765 [endoplasmic reticulum] + 0.00156937 prot_Q9Y2A9 [extracellular] → LacCer pool [endoplasmic reticulum] + UDP [endoplasmic reticulum]

7566. (No26) (HMR_0765No26)
   pmet_HMR_0765 [endoplasmic reticulum] + 5.46162e-08 prot_Q76KP1 [extracellular] → LacCer pool [endoplasmic reticulum] + UDP [endoplasmic reticulum]

7567. (No27) (HMR_0765No27)
   pmet_HMR_0765 [endoplasmic reticulum] + 5.46162e-08 prot_Q6Y288 [extracellular] → LacCer pool [endoplasmic reticulum] + UDP [endoplasmic reticulum]

7568. (No28) (HMR_0765No28)
   pmet_HMR_0765 [endoplasmic reticulum] + 5.46162e-08 prot_Q495W5 [extracellular] → LacCer pool [endoplasmic reticulum] + UDP [endoplasmic reticulum]

7569. (No29) (HMR_0765No29)
   pmet_HMR_0765 [endoplasmic reticulum] + 5.46162e-08 prot_Q6UX72 [extracellular] → LacCer pool [endoplasmic reticulum] + UDP [endoplasmic reticulum]

7570. (No1) (HMR_0767No1)
   7.84683e-07 prot_O14494 [extracellular] + pmet_HMR_0767 [cytosol] → ceramide pool [cytosol] + Pi [cytosol]

7571. (No2) (HMR_0767No2)
   7.84683e-07 prot_Q92539 [extracellular] + pmet_HMR_0767 [cytosol] → ceramide pool [cytosol] + Pi [cytosol]

7572. (No3) (HMR_0767No3)
   pmet_HMR_0767 [cytosol] + 7.84683e-07 prot_Q96GM1 [extracellular] → ceramide pool [cytosol] + Pi [cytosol]

7573. (No4) (HMR_0767No4)
   7.84683e-07 prot_Q9BQK8 [extracellular] + pmet_HMR_0767 [cytosol] → ceramide pool [cytosol] + Pi [cytosol]

7574. (No5) (HMR_0767No5)
   7.84683e-07 prot_Q14693 [extracellular] + pmet_HMR_0767 [cytosol] → ceramide pool [cytosol] + Pi [cytosol]

7575. (No6) (HMR_0767No6)
   pmet_HMR_0767 [cytosol] + 7.84683e-07 prot_Q8NEB5 [extracellular] → ceramide pool [cytosol] + Pi [cytosol]

7576. (No7) (HMR_0767No7)
   7.84683e-07 prot_O14495 [extracellular] + pmet_HMR_0767 [cytosol] → ceramide pool [cytosol] + Pi [cytosol]

7577. (No1) (HMR_0773No1)
   0.00650533 prot_Q9NRA0 [extracellular] + pmet_HMR_0773 [cytosol] → ADP [cytosol] + sphingosine-1-phosphate [cytosol]

7578. (No1) (HMR_0779No1)
   sphingosine-1-phosphate [cytosol] + 4.65289e-06 prot_O95470 [extracellular] → ethanolamine-phosphate [cytosol] + hexadecenal [cytosol]
   Genes: SGPL1

7579. (No1) (HMR_0748No1)
   ethanolamine-phosphate [cytosol] + hexadecanal [cytosol] + 4.65289e-06 prot_O95470 [extracellular] → sphinganine-1-phosphate [cytosol]
   Genes: SGPL1

7580. (No1) (HMR_4296No1)
   ethanolamine-phosphate [cytosol] + H2O [cytosol] + 0.00135899 prot_Q8TBG4 [extracellular] → acetaldehyde [cytosol] + NH3 [cytosol] + Pi [cytosol]
   Genes: ETNPPL

7581. (No1) (HMR_4627No1)
   ethanolamine-phosphate [cytosol] + SAM [cytosol] + 0.00380518 prot_Q02318 [extracellular] → N-methylethanolamine-phosphate [cytosol] + SAH [cytosol]
   Genes: CYP27A1

7582. (No1) (HMR_4838No1)
   N-methylethanolamine-phosphate [cytosol] + SAM [cytosol] + 0.00380518 prot_Q02318 [extracellular] → phosphodimethylethanolamine [cytosol] + SAH [cytosol]
   Genes: CYP27A1

7583. (No1) (HMR_4839No1)
   H+ [cytosol] + phosphodimethylethanolamine [cytosol] + SAM [cytosol] + 0.00380518 prot_Q02318 [extracellular] → phosphocholine [cytosol] + SAH [cytosol]
   Genes: CYP27A1

7584. (No2) (HMR_0773No2)
   0.00650533 prot_P09246 [extracellular] + pmet_HMR_0773 [cytosol] → ADP [cytosol] + sphingosine-1-phosphate [cytosol]

7585. (No3) (HMR_0773No3)
   0.00650533 prot_Q9NYA1 [extracellular] + pmet_HMR_0773 [cytosol] → ADP [cytosol] + sphingosine-1-phosphate [cytosol]

7586. (No1) (HMR_0775No1)
   7.84683e-07 prot_O14494 [extracellular] + pmet_HMR_0775 [cytosol] → Pi [cytosol] + sphingosine [cytosol]

7587. (No2) (HMR_0775No2)
   7.84683e-07 prot_Q92539 [extracellular] + pmet_HMR_0775 [cytosol] → Pi [cytosol] + sphingosine [cytosol]

7588. (No3) (HMR_0775No3)
   7.84683e-07 prot_Q9BQK8 [extracellular] + pmet_HMR_0775 [cytosol] → Pi [cytosol] + sphingosine [cytosol]

7589. (No4) (HMR_0775No4)
   7.84683e-07 prot_Q14693 [extracellular] + pmet_HMR_0775 [cytosol] → Pi [cytosol] + sphingosine [cytosol]

7590. (No5) (HMR_0775No5)
   7.84683e-07 prot_O14495 [extracellular] + pmet_HMR_0775 [cytosol] → Pi [cytosol] + sphingosine [cytosol]

7591. (No1) (HMR_0795No1)
   pmet_HMR_0795 [cytosol] + 6.19302e-07 prot_O60906 [extracellular] → ceramide pool [cytosol] + phosphocholine [cytosol]

7592. (No2) (HMR_0795No2)
   pmet_HMR_0795 [cytosol] + 6.19302e-07 prot_Q9NXE4 [extracellular] → ceramide pool [cytosol] + phosphocholine [cytosol]

7593. (No3) (HMR_0795No3)
   pmet_HMR_0795 [cytosol] + 6.19302e-07 prot_P17405 [extracellular] → ceramide pool [cytosol] + phosphocholine [cytosol]

7594. (No1) (HMR_8147No1)
   glucosylceramide pool [Golgi apparatus] + UDP-galactose [Golgi apparatus] + 0.00156937 prot_Q9Y2A9 [extracellular] → LacCer pool [Golgi apparatus] + UDP [Golgi apparatus]
   Genes: B3GNT3

7595. (No1) (HMR_8148No1)
   LacCer pool [Golgi apparatus] + UDP-galactose [Golgi apparatus] + 4444.44 prot_Q9NPC4 [extracellular] → globotriaosylceramide [Golgi apparatus] + UDP [Golgi apparatus]
   Genes: A4GALT

7596. (No1) (HMR_8149No1)
   globotriaosylceramide [Golgi apparatus] + UDP-N-acetyl-D-galactosamine [Golgi apparatus] + 0.245821 prot_O75752 [extracellular] → globoside [Golgi apparatus] + UDP [Golgi apparatus]
   Genes: B3GALNT1

7597. (No1) (HMR_8150No1)
   globoside [Golgi apparatus] + UDP-galactose [Golgi apparatus] + 5.46162e-08 prot_Q9Y2C3 [extracellular] → galactosylgloboside [Golgi apparatus] + H+ [Golgi apparatus] + UDP [Golgi apparatus]
   Genes: B3GALT5

7598. (No1) (HMR_8151No1)
   galactosylgloboside [Golgi apparatus] + UDP-N-acetylglucosamine [Golgi apparatus] + 0.00156937 prot_Q9Y2A9 [extracellular] → glcnac-gal-globoside [Golgi apparatus] + H+ [Golgi apparatus] + UDP [Golgi apparatus]
   Genes: B3GNT3

7599. (No1) (HMR_8152No1)
   glcnac-gal-globoside [Golgi apparatus] + UDP-galactose [Golgi apparatus] + 0.00156937 prot_Q9Y2A9 [extracellular] → gal-glcnac-gal-globoside [Golgi apparatus] + UDP [Golgi apparatus]
   Genes: B3GNT3

7600. (No1) (HMR_8194No1)
   globoside [Golgi apparatus] + N-acetylgalactosamine [Golgi apparatus] + 0.00156937 prot_Q9Y2A9 [extracellular] → beta-GalNAc-globoside [Golgi apparatus] + H2O [Golgi apparatus]
   Genes: B3GNT3

7601. (No1) (HMR_8198No1)
   globoside [Golgi apparatus] + UDP-N-acetyl-D-galactosamine [Golgi apparatus] + 8.00512e-05 prot_Q8N5D6 [extracellular] → alpha-GalNAc-globoside [Golgi apparatus] + UDP [Golgi apparatus]
   Genes: GBGT1

7602. (No1) (HMR_8249No1)
   globotriaosylceramide [Golgi apparatus] + UDP-galactose [Golgi apparatus] + 0.00156937 prot_Q9Y2A9 [extracellular] → galthcrm heparan sulfate [Golgi apparatus] + UDP [Golgi apparatus]
   Genes: B3GNT3

7603. (No1) (HMR_8250No1)
   galthcrm heparan sulfate [Golgi apparatus] + UDP-galactose [Golgi apparatus] + 0.00156937 prot_Q9Y2A9 [extracellular] → galgalthcrm heparan sulfate [Golgi apparatus] + UDP [Golgi apparatus]
   Genes: B3GNT3

7604. (No1) (HMR_8251No1)
   galgalthcrm heparan sulfate [Golgi apparatus] + UDP-galactose [Golgi apparatus] + 0.00156937 prot_Q9Y2A9 [extracellular] → galgalgalthcrm heparan sulfate [Golgi apparatus] + UDP [Golgi apparatus]
   Genes: B3GNT3

7605. (No1) (HMR_8165No1)
   LacCer pool [Golgi apparatus] + UDP-N-acetyl-D-galactosamine [Golgi apparatus] + 3.04181e-08 prot_Q00973 [extracellular] → GA2 [Golgi apparatus] + UDP [Golgi apparatus]
   Genes: B4GALNT1

7606. (No1) (HMR_8166No1)
   GA2 [Golgi apparatus] + UDP-galactose [Golgi apparatus] + 5.46162e-08 prot_O96024 [extracellular] → GA1 [Golgi apparatus] + UDP [Golgi apparatus]
   Genes: B3GALT4

7607. (No1) (HMR_8172No1)
   CMP-N-acetylneuraminate [Golgi apparatus] + GA2 [Golgi apparatus] + 0.00047081 prot_Q9UJ37 [extracellular] → CMP [Golgi apparatus] + GM2alpha [Golgi apparatus]
   Genes: ST6GALNAC2

7608. (No1) (HMR_8173No1)
   GM2alpha [Golgi apparatus] + UDP-galactose [Golgi apparatus] + 0.00156937 prot_Q9Y2A9 [extracellular] → GM1alpha [Golgi apparatus] + UDP [Golgi apparatus]
   Genes: B3GNT3

7609. (No1) (HMR_8184No1)
   CMP-N-acetylneuraminate [Golgi apparatus] + LacCer pool [Golgi apparatus] + 0.459289 prot_Q9UNP4 [extracellular] → CMP [Golgi apparatus] + GM3 [Golgi apparatus]
   Genes: ST3GAL5

7610. (No1) (HMR_8179No1)
   CMP-N-acetylneuraminate [Golgi apparatus] + GM3 [Golgi apparatus] + 0.0160333 prot_Q92185 [extracellular] → CMP [Golgi apparatus] + GD3 [Golgi apparatus]
   Genes: ST8SIA1

7611. (No1) (HMR_8180No1)
   CMP-N-acetylneuraminate [Golgi apparatus] + GD3 [Golgi apparatus] + 0.00047081 prot_O15466 [extracellular] → CMP [Golgi apparatus] + GT3 [Golgi apparatus]
   Genes: ST8SIA5

7612. (No1) (HMR_8192No1)
   GT3 [Golgi apparatus] + UDP-N-acetyl-D-galactosamine [Golgi apparatus] + 3.04181e-08 prot_Q00973 [extracellular] → GT2 [Golgi apparatus] + UDP [Golgi apparatus]
   Genes: B4GALNT1

7613. (No1) (HMR_8191No1)
   GD3 [Golgi apparatus] + UDP-N-acetyl-D-galactosamine [Golgi apparatus] + 3.04181e-08 prot_Q00973 [extracellular] → GD2 [Golgi apparatus] + UDP [Golgi apparatus]
   Genes: B4GALNT1

7614. (No1) (HMR_8186No1)
   GD2 [Golgi apparatus] + UDP-galactose [Golgi apparatus] + 5.46162e-08 prot_O96024 [extracellular] → GD1b [Golgi apparatus] + UDP [Golgi apparatus]
   Genes: B3GALT4

7615. (No1) (HMR_8190No1)
   GM3 [Golgi apparatus] + UDP-N-acetyl-D-galactosamine [Golgi apparatus] + 3.04181e-08 prot_Q00973 [extracellular] → GM2 [Golgi apparatus] + UDP [Golgi apparatus]
   Genes: B4GALNT1

7616. (No1) (HMR_8185No1)
   GM2 [Golgi apparatus] + UDP-galactose [Golgi apparatus] + 5.46162e-08 prot_O96024 [extracellular] → GM1 [Golgi apparatus] + UDP [Golgi apparatus]
   Genes: B3GALT4

7617. (No1) (HMR_8275No1)
   LacCer pool [Golgi apparatus] + UDP-N-acetylglucosamine [Golgi apparatus] + 0.000298686 prot_Q9BYG0 [extracellular] → lc3Cer [Golgi apparatus] + UDP [Golgi apparatus]
   Genes: B3GNT5

7618. (No1) (HMR_8276No1)
   lc3Cer [Golgi apparatus] + UDP-galactose [Golgi apparatus] + 5.46162e-08 prot_Q9Y2C3 [extracellular] → lc4Cer [Golgi apparatus] + UDP [Golgi apparatus]
   Genes: B3GALT5

7619. (No1) (HMR_8274No1)
   GDP-L-fucose [Golgi apparatus] + lc4Cer [Golgi apparatus] + 3.46356e-05 prot_P51993 [extracellular] → GDP [Golgi apparatus] + glycolipid [Golgi apparatus]
   Genes: FUT6

7620. (No1) (HMR_8277No1)
   lc3Cer [Golgi apparatus] + UDP-galactose [Golgi apparatus] + 0.00156937 prot_Q9Y2A9 [extracellular] → lactoneotetraosylceramide [Golgi apparatus] + UDP [Golgi apparatus]
   Genes: B3GNT3

7621. (No1) (HMR_8278No1)
   lactoneotetraosylceramide [Golgi apparatus] + UDP-N-acetylglucosamine [Golgi apparatus] + 0.00156937 prot_Q9NY97 [extracellular] → nLc5Cer [Golgi apparatus] + UDP [Golgi apparatus]
   Genes: B3GNT2

7622. (No1) (HMR_8279No1)
   nLc5Cer [Golgi apparatus] + UDP-galactose [Golgi apparatus] + 0.00156937 prot_Q9Y2A9 [extracellular] → nLc6Cer [cytosol] + UDP [Golgi apparatus]
   Genes: B3GNT3

7623. (No1) (HMR_8325No1)
   CMP-N-acetylneuraminate [Golgi apparatus] + lactoneotetraosylceramide [Golgi apparatus] + 0.00047081 prot_Q9Y274 [extracellular] → CMP [Golgi apparatus] + sialyl-3-paragloboside [Golgi apparatus]
   Genes: ST3GAL6

7624. (No1) (HMR_8155No1)
   8.68056e-06 prot_Q11201 [extracellular] + pmet_HMR_8155 [Golgi apparatus] → CMP [Golgi apparatus] + sialyl-galactosylgloboside [Golgi apparatus]

7625. (No2) (HMR_8155No2)
   0.00047081 prot_Q11206 [extracellular] + pmet_HMR_8155 [Golgi apparatus] → CMP [Golgi apparatus] + sialyl-galactosylgloboside [Golgi apparatus]

7626. (No3) (HMR_8155No3)
   8.68056e-06 prot_Q16842 [extracellular] + pmet_HMR_8155 [Golgi apparatus] → CMP [Golgi apparatus] + sialyl-galactosylgloboside [Golgi apparatus]

7627. (No1) (HMR_8167No1)
   8.68056e-06 prot_Q11201 [extracellular] + pmet_HMR_8167 [Golgi apparatus] → CMP [Golgi apparatus] + GM1b [Golgi apparatus]

7628. (No2) (HMR_8167No2)
   0.00047081 prot_Q11206 [extracellular] + pmet_HMR_8167 [Golgi apparatus] → CMP [Golgi apparatus] + GM1b [Golgi apparatus]

7629. (No3) (HMR_8167No3)
   8.68056e-06 prot_Q16842 [extracellular] + pmet_HMR_8167 [Golgi apparatus] → CMP [Golgi apparatus] + GM1b [Golgi apparatus]

7630. (No1) (HMR_8168No1)
   pmet_HMR_8168 [Golgi apparatus] + 0.00047081 prot_Q9H4F1 [extracellular] → CMP [Golgi apparatus] + GD1alpha [Golgi apparatus]

7631. (No2) (HMR_8168No2)
   pmet_HMR_8168 [Golgi apparatus] + 0.00047081 prot_Q969X2 [extracellular] → CMP [Golgi apparatus] + GD1alpha [Golgi apparatus]

7632. (No1) (HMR_8188No1)
   8.68056e-06 prot_Q11201 [extracellular] + pmet_HMR_8188 [Golgi apparatus] → CMP [Golgi apparatus] + GD1a [Golgi apparatus]

7633. (No1) (HMR_8175No1)
   CMP-N-acetylneuraminate [Golgi apparatus] + GD1a [Golgi apparatus] + 0.00047081 prot_Q969X2 [extracellular] → CMP [Golgi apparatus] + GT1aalpha [Golgi apparatus]
   Genes: ST6GALNAC6

7634. (No2) (HMR_8188No2)
   0.00047081 prot_Q11206 [extracellular] + pmet_HMR_8188 [Golgi apparatus] → CMP [Golgi apparatus] + GD1a [Golgi apparatus]

7635. (No3) (HMR_8188No3)
   8.68056e-06 prot_Q16842 [extracellular] + pmet_HMR_8188 [Golgi apparatus] → CMP [Golgi apparatus] + GD1a [Golgi apparatus]

7636. (No1) (HMR_8189No1)
   8.68056e-06 prot_Q11201 [extracellular] + pmet_HMR_8189 [Golgi apparatus] → CMP [Golgi apparatus] + GT1b [Golgi apparatus]

7637. (No1) (HMR_8178No1)
   CMP-N-acetylneuraminate [Golgi apparatus] + GT1b [Golgi apparatus] + 0.00047081 prot_Q969X2 [extracellular] → CMP [Golgi apparatus] + GQ1balpha [Golgi apparatus]
   Genes: ST6GALNAC6

7638. (No2) (HMR_8189No2)
   0.00047081 prot_Q11206 [extracellular] + pmet_HMR_8189 [Golgi apparatus] → CMP [Golgi apparatus] + GT1b [Golgi apparatus]

7639. (No3) (HMR_8189No3)
   8.68056e-06 prot_Q16842 [extracellular] + pmet_HMR_8189 [Golgi apparatus] → CMP [Golgi apparatus] + GT1b [Golgi apparatus]

7640. (No1) (HMR_8201No1)
   alpha-GalNAc-globoside [lysosome] + UDP [lysosome] + 1.70416e-05 prot_P17050 [extracellular] → globoside [lysosome] + UDP-N-acetyl-D-galactosamine [lysosome]
   Genes: NAGA

7641. (No1) (HMR_8209No1)
   H2O [lysosome] + sulfatide galactocerebroside [lysosome] + 1.15741e-06 prot_P15289 [extracellular] → D-galactosyl-N-acylsphingosine [lysosome] + sulfate [lysosome]
   Genes: ARSA

7642. (No1) (HMR_0792No1)
   D-galactosyl-N-acylsphingosine [lysosome] + PAPS [lysosome] + 0.000257202 prot_Q99999 [extracellular] → PAP [lysosome] + sulfatide [lysosome]
   Genes: GAL3ST1

7643. (No1) (HMR_8217No1)
   digalactosylceramide [lysosome] + H2O [lysosome] + 2.77778e-11 prot_Q9UHE5 [extracellular] → D-galactosyl-N-acylsphingosine [lysosome] + galactose [lysosome]
   Genes: NAT8

7644. (No1) (HMR_8233No1)
   H2O [endoplasmic reticulum] + sphinganine-1-phosphate [endoplasmic reticulum] + 2.86074e-07 prot_Q9BX95 [extracellular] → Pi [endoplasmic reticulum] + sphinganine [endoplasmic reticulum]
   Genes: SGPP1

7645. (No1) (HMR_8235No1)
   H2O [endoplasmic reticulum] + sphingosine-1-phosphate [endoplasmic reticulum] + 2.86074e-07 prot_Q9BX95 [extracellular] → Pi [endoplasmic reticulum] + sphingosine [endoplasmic reticulum]
   Genes: SGPP1

7646. (No1) (HMR_8238No1)
   H2O [endoplasmic reticulum] + sphingosine-1-phosphate [endoplasmic reticulum] + 4.65289e-06 prot_O95470 [extracellular] → ethanolamine-phosphate [endoplasmic reticulum] + palmitate [endoplasmic reticulum]
   Genes: SGPL1

7647. (No1) (HMR_8246No1)
   6.19302e-07 prot_O60906 [extracellular] + pmet_HMR_8246 [cytosol] → phosphocholine [cytosol] + sphingosine [cytosol]

7648. (No2) (HMR_8246No2)
   6.19302e-07 prot_Q9NXE4 [extracellular] + pmet_HMR_8246 [cytosol] → phosphocholine [cytosol] + sphingosine [cytosol]

7649. (No3) (HMR_8246No3)
   6.19302e-07 prot_P17405 [extracellular] + pmet_HMR_8246 [cytosol] → phosphocholine [cytosol] + sphingosine [cytosol]

7650. (No1) (HMR_0453No1)
   1.9425e-06 prot_P15121 [extracellular] + pmet_HMR_0453 [cytosol] → glycerol [cytosol] + NADP+ [cytosol]

7651. (No2) (HMR_0453No2)
   4.2735e-05 prot_P14550 [extracellular] + pmet_HMR_0453 [cytosol] → glycerol [cytosol] + NADP+ [cytosol]

7652. (No3) (HMR_0453No3)
   5.77741e-08 prot_P28332 [extracellular] + pmet_HMR_0453 [cytosol] → glycerol [cytosol] + NADP+ [cytosol]

7653. (No4) (HMR_0453No4)
   5.77741e-08 prot_P11766 [extracellular] + pmet_HMR_0453 [cytosol] → glycerol [cytosol] + NADP+ [cytosol]

7654. (No5) (HMR_0453No5)
   1.55183e-06 prot_O60218 [extracellular] + pmet_HMR_0453 [cytosol] → glycerol [cytosol] + NADP+ [cytosol]

7655. (No6) (HMR_0453No6)
   5.77741e-08 prot_P08319 [extracellular] + pmet_HMR_0453 [cytosol] → glycerol [cytosol] + NADP+ [cytosol]

7656. (No1) (HMR_0456No1)
   7.93651e-05 prot_P51648 [extracellular] + pmet_HMR_0456 [cytosol] → glycerate [cytosol] + H+ [cytosol] + NADH [cytosol]

7657. (No2) (HMR_0456No2)
   7.93651e-05 prot_P05091 [extracellular] + pmet_HMR_0456 [cytosol] → glycerate [cytosol] + H+ [cytosol] + NADH [cytosol]

7658. (No3) (HMR_0456No3)
   7.93651e-05 prot_P30837 [extracellular] + pmet_HMR_0456 [cytosol] → glycerate [cytosol] + H+ [cytosol] + NADH [cytosol]

7659. (No4) (HMR_0456No4)
   7.93651e-05 prot_P49189 [extracellular] + pmet_HMR_0456 [cytosol] → glycerate [cytosol] + H+ [cytosol] + NADH [cytosol]

7660. (No5) (HMR_0456No5)
   7.93651e-05 prot_P49419 [extracellular] + pmet_HMR_0456 [cytosol] → glycerate [cytosol] + H+ [cytosol] + NADH [cytosol]

7661. (No1) (HMR_0458No1)
   1.9425e-06 prot_P15121 [extracellular] + pmet_HMR_0458 [mitochondria] → glyceraldehyde [mitochondria] + H+ [mitochondria] + NADPH [mitochondria]

7662. (No2) (HMR_0458No2)
   0.00981547 prot_P14550 [extracellular] + pmet_HMR_0458 [mitochondria] → glyceraldehyde [mitochondria] + H+ [mitochondria] + NADPH [mitochondria]

7663. (No3) (HMR_0458No3)
   9.812e-07 prot_P28332 [extracellular] + pmet_HMR_0458 [mitochondria] → glyceraldehyde [mitochondria] + H+ [mitochondria] + NADPH [mitochondria]

7664. (No4) (HMR_0458No4)
   9.812e-07 prot_P11766 [extracellular] + pmet_HMR_0458 [mitochondria] → glyceraldehyde [mitochondria] + H+ [mitochondria] + NADPH [mitochondria]

7665. (No5) (HMR_0458No5)
   1.10668e-06 prot_O60218 [extracellular] + pmet_HMR_0458 [mitochondria] → glyceraldehyde [mitochondria] + H+ [mitochondria] + NADPH [mitochondria]

7666. (No6) (HMR_0458No6)
   9.812e-07 prot_P08319 [extracellular] + pmet_HMR_0458 [mitochondria] → glyceraldehyde [mitochondria] + H+ [mitochondria] + NADPH [mitochondria]

7667. (No1) (HMR_0459No1)
   7.93651e-05 prot_P51648 [extracellular] + pmet_HMR_0459 [mitochondria] → glycerate [mitochondria] + H+ [mitochondria] + NADH [mitochondria]

7668. (No1) (HMR_0460No1)
   ATP [mitochondria] + glycerate [mitochondria] + 1.38889e-06 prot_Q8IVS8 [extracellular] → 3-phospho-D-glycerate [mitochondria] + ADP [mitochondria]
   Genes: GLYCTK

7669. (No2) (HMR_0459No2)
   7.93651e-05 prot_P05091 [extracellular] + pmet_HMR_0459 [mitochondria] → glycerate [mitochondria] + H+ [mitochondria] + NADH [mitochondria]

7670. (No3) (HMR_0459No3)
   7.93651e-05 prot_P30837 [extracellular] + pmet_HMR_0459 [mitochondria] → glycerate [mitochondria] + H+ [mitochondria] + NADH [mitochondria]

7671. (No4) (HMR_0459No4)
   7.93651e-05 prot_P49189 [extracellular] + pmet_HMR_0459 [mitochondria] → glycerate [mitochondria] + H+ [mitochondria] + NADH [mitochondria]

7672. (No5) (HMR_0459No5)
   7.93651e-05 prot_P49419 [extracellular] + pmet_HMR_0459 [mitochondria] → glycerate [mitochondria] + H+ [mitochondria] + NADH [mitochondria]

7673. (No1) (HMR_0486No1)
   pmet_HMR_0486 [cytosol] + 0.0030259 prot_Q9HCL2 [extracellular] → 1-acylglycerol-3P-laur [cytosol] + CoA [cytosol]

7674. (No2) (HMR_0486No2)
   pmet_HMR_0486 [cytosol] + 0.0030259 prot_Q53EU6 [extracellular] → 1-acylglycerol-3P-laur [cytosol] + CoA [cytosol]

7675. (No3) (HMR_0486No3)
   pmet_HMR_0486 [cytosol] + 0.0030259 prot_Q86UL3 [extracellular] → 1-acylglycerol-3P-laur [cytosol] + CoA [cytosol]

7676. (No1) (HMR_0487No1)
   0.0030259 prot_Q9HCL2 [extracellular] + pmet_HMR_0487 [cytosol] → 1-acylglycerol-3P-tridec [cytosol] + CoA [cytosol]

7677. (No2) (HMR_0487No2)
   0.0030259 prot_Q53EU6 [extracellular] + pmet_HMR_0487 [cytosol] → 1-acylglycerol-3P-tridec [cytosol] + CoA [cytosol]

7678. (No3) (HMR_0487No3)
   0.0030259 prot_Q86UL3 [extracellular] + pmet_HMR_0487 [cytosol] → 1-acylglycerol-3P-tridec [cytosol] + CoA [cytosol]

7679. (No1) (HMR_0488No1)
   0.0030259 prot_Q9HCL2 [extracellular] + pmet_HMR_0488 [cytosol] → 1-acylglycerol-3P-myrist [cytosol] + CoA [cytosol]

7680. (No2) (HMR_0488No2)
   0.0030259 prot_Q53EU6 [extracellular] + pmet_HMR_0488 [cytosol] → 1-acylglycerol-3P-myrist [cytosol] + CoA [cytosol]

7681. (No3) (HMR_0488No3)
   0.0030259 prot_Q86UL3 [extracellular] + pmet_HMR_0488 [cytosol] → 1-acylglycerol-3P-myrist [cytosol] + CoA [cytosol]

7682. (No1) (HMR_0489No1)
   0.0030259 prot_Q9HCL2 [extracellular] + pmet_HMR_0489 [cytosol] → 1-acylglycerol-3P-9-tetrade [cytosol] + CoA [cytosol]

7683. (No2) (HMR_0489No2)
   0.0030259 prot_Q53EU6 [extracellular] + pmet_HMR_0489 [cytosol] → 1-acylglycerol-3P-9-tetrade [cytosol] + CoA [cytosol]

7684. (No3) (HMR_0489No3)
   0.0030259 prot_Q86UL3 [extracellular] + pmet_HMR_0489 [cytosol] → 1-acylglycerol-3P-9-tetrade [cytosol] + CoA [cytosol]

7685. (No1) (HMR_0490No1)
   0.0030259 prot_Q9HCL2 [extracellular] + pmet_HMR_0490 [cytosol] → 1-acylglycerol-3P-7-tetrade [cytosol] + CoA [cytosol]

7686. (No2) (HMR_0490No2)
   0.0030259 prot_Q53EU6 [extracellular] + pmet_HMR_0490 [cytosol] → 1-acylglycerol-3P-7-tetrade [cytosol] + CoA [cytosol]

7687. (No3) (HMR_0490No3)
   0.0030259 prot_Q86UL3 [extracellular] + pmet_HMR_0490 [cytosol] → 1-acylglycerol-3P-7-tetrade [cytosol] + CoA [cytosol]

7688. (No1) (HMR_0491No1)
   0.0030259 prot_Q9HCL2 [extracellular] + pmet_HMR_0491 [cytosol] → 1-acylglycerol-3P-5-tetrade [cytosol] + CoA [cytosol]

7689. (No2) (HMR_0491No2)
   0.0030259 prot_Q53EU6 [extracellular] + pmet_HMR_0491 [cytosol] → 1-acylglycerol-3P-5-tetrade [cytosol] + CoA [cytosol]

7690. (No3) (HMR_0491No3)
   0.0030259 prot_Q86UL3 [extracellular] + pmet_HMR_0491 [cytosol] → 1-acylglycerol-3P-5-tetrade [cytosol] + CoA [cytosol]

7691. (No1) (HMR_0492No1)
   0.0030259 prot_Q9HCL2 [extracellular] + pmet_HMR_0492 [cytosol] → 1-acylglycerol-3P-pentade [cytosol] + CoA [cytosol]

7692. (No2) (HMR_0492No2)
   0.0030259 prot_Q53EU6 [extracellular] + pmet_HMR_0492 [cytosol] → 1-acylglycerol-3P-pentade [cytosol] + CoA [cytosol]

7693. (No3) (HMR_0492No3)
   0.0030259 prot_Q86UL3 [extracellular] + pmet_HMR_0492 [cytosol] → 1-acylglycerol-3P-pentade [cytosol] + CoA [cytosol]

7694. (No1) (HMR_0493No1)
   0.0030259 prot_Q9HCL2 [extracellular] + pmet_HMR_0493 [cytosol] → 1-acylglycerol-3P-palm [cytosol] + CoA [cytosol]

7695. (No2) (HMR_0493No2)
   0.0030259 prot_Q53EU6 [extracellular] + pmet_HMR_0493 [cytosol] → 1-acylglycerol-3P-palm [cytosol] + CoA [cytosol]

7696. (No3) (HMR_0493No3)
   0.0030259 prot_Q86UL3 [extracellular] + pmet_HMR_0493 [cytosol] → 1-acylglycerol-3P-palm [cytosol] + CoA [cytosol]

7697. (No1) (HMR_0494No1)
   0.0030259 prot_Q9HCL2 [extracellular] + pmet_HMR_0494 [cytosol] → 1-acylglycerol-3P-palmn [cytosol] + CoA [cytosol]

7698. (No2) (HMR_0494No2)
   0.0030259 prot_Q53EU6 [extracellular] + pmet_HMR_0494 [cytosol] → 1-acylglycerol-3P-palmn [cytosol] + CoA [cytosol]

7699. (No3) (HMR_0494No3)
   0.0030259 prot_Q86UL3 [extracellular] + pmet_HMR_0494 [cytosol] → 1-acylglycerol-3P-palmn [cytosol] + CoA [cytosol]

7700. (No1) (HMR_0495No1)
   0.0030259 prot_Q9HCL2 [extracellular] + pmet_HMR_0495 [cytosol] → 1-acylglycerol-3P-7-hexade [cytosol] + CoA [cytosol]

7701. (No2) (HMR_0495No2)
   0.0030259 prot_Q53EU6 [extracellular] + pmet_HMR_0495 [cytosol] → 1-acylglycerol-3P-7-hexade [cytosol] + CoA [cytosol]

7702. (No3) (HMR_0495No3)
   0.0030259 prot_Q86UL3 [extracellular] + pmet_HMR_0495 [cytosol] → 1-acylglycerol-3P-7-hexade [cytosol] + CoA [cytosol]

7703. (No1) (HMR_0496No1)
   0.0030259 prot_Q9HCL2 [extracellular] + pmet_HMR_0496 [cytosol] → 1-acylglycerol-3P-heptade [cytosol] + CoA [cytosol]

7704. (No2) (HMR_0496No2)
   0.0030259 prot_Q53EU6 [extracellular] + pmet_HMR_0496 [cytosol] → 1-acylglycerol-3P-heptade [cytosol] + CoA [cytosol]

7705. (No3) (HMR_0496No3)
   0.0030259 prot_Q86UL3 [extracellular] + pmet_HMR_0496 [cytosol] → 1-acylglycerol-3P-heptade [cytosol] + CoA [cytosol]

7706. (No1) (HMR_0497No1)
   0.0030259 prot_Q9HCL2 [extracellular] + pmet_HMR_0497 [cytosol] → 1-acylglycerol-3P-10-heptade [cytosol] + CoA [cytosol]

7707. (No2) (HMR_0497No2)
   0.0030259 prot_Q53EU6 [extracellular] + pmet_HMR_0497 [cytosol] → 1-acylglycerol-3P-10-heptade [cytosol] + CoA [cytosol]

7708. (No3) (HMR_0497No3)
   0.0030259 prot_Q86UL3 [extracellular] + pmet_HMR_0497 [cytosol] → 1-acylglycerol-3P-10-heptade [cytosol] + CoA [cytosol]

7709. (No1) (HMR_0498No1)
   0.0030259 prot_Q9HCL2 [extracellular] + pmet_HMR_0498 [cytosol] → 1-acylglycerol-3P-9-heptade [cytosol] + CoA [cytosol]

7710. (No2) (HMR_0498No2)
   0.0030259 prot_Q53EU6 [extracellular] + pmet_HMR_0498 [cytosol] → 1-acylglycerol-3P-9-heptade [cytosol] + CoA [cytosol]

7711. (No3) (HMR_0498No3)
   0.0030259 prot_Q86UL3 [extracellular] + pmet_HMR_0498 [cytosol] → 1-acylglycerol-3P-9-heptade [cytosol] + CoA [cytosol]

7712. (No1) (HMR_0499No1)
   0.0030259 prot_Q9HCL2 [extracellular] + pmet_HMR_0499 [cytosol] → 1-acylglycerol-3P-stea [cytosol] + CoA [cytosol]

7713. (No2) (HMR_0499No2)
   0.0030259 prot_Q53EU6 [extracellular] + pmet_HMR_0499 [cytosol] → 1-acylglycerol-3P-stea [cytosol] + CoA [cytosol]

7714. (No3) (HMR_0499No3)
   0.0030259 prot_Q86UL3 [extracellular] + pmet_HMR_0499 [cytosol] → 1-acylglycerol-3P-stea [cytosol] + CoA [cytosol]

7715. (No1) (HMR_0500No1)
   0.0030259 prot_Q9HCL2 [extracellular] + pmet_HMR_0500 [cytosol] → 1-acylglycerol-3P-13-octade [cytosol] + CoA [cytosol]

7716. (No2) (HMR_0500No2)
   0.0030259 prot_Q53EU6 [extracellular] + pmet_HMR_0500 [cytosol] → 1-acylglycerol-3P-13-octade [cytosol] + CoA [cytosol]

7717. (No3) (HMR_0500No3)
   0.0030259 prot_Q86UL3 [extracellular] + pmet_HMR_0500 [cytosol] → 1-acylglycerol-3P-13-octade [cytosol] + CoA [cytosol]

7718. (No1) (HMR_0501No1)
   0.0030259 prot_Q9HCL2 [extracellular] + pmet_HMR_0501 [cytosol] → 1-acylglycerol-3P-cis-vac [cytosol] + CoA [cytosol]

7719. (No2) (HMR_0501No2)
   0.0030259 prot_Q53EU6 [extracellular] + pmet_HMR_0501 [cytosol] → 1-acylglycerol-3P-cis-vac [cytosol] + CoA [cytosol]

7720. (No3) (HMR_0501No3)
   0.0030259 prot_Q86UL3 [extracellular] + pmet_HMR_0501 [cytosol] → 1-acylglycerol-3P-cis-vac [cytosol] + CoA [cytosol]

7721. (No1) (HMR_0502No1)
   0.0030259 prot_Q9HCL2 [extracellular] + pmet_HMR_0502 [cytosol] → 1-acylglycerol-3P-ol [cytosol] + CoA [cytosol]

7722. (No2) (HMR_0502No2)
   0.0030259 prot_Q53EU6 [extracellular] + pmet_HMR_0502 [cytosol] → 1-acylglycerol-3P-ol [cytosol] + CoA [cytosol]

7723. (No3) (HMR_0502No3)
   0.0030259 prot_Q86UL3 [extracellular] + pmet_HMR_0502 [cytosol] → 1-acylglycerol-3P-ol [cytosol] + CoA [cytosol]

7724. (No1) (HMR_0503No1)
   0.0030259 prot_Q9HCL2 [extracellular] + pmet_HMR_0503 [cytosol] → 1-acylglycerol-3P-9-octade [cytosol] + CoA [cytosol]

7725. (No2) (HMR_0503No2)
   0.0030259 prot_Q53EU6 [extracellular] + pmet_HMR_0503 [cytosol] → 1-acylglycerol-3P-9-octade [cytosol] + CoA [cytosol]

7726. (No3) (HMR_0503No3)
   0.0030259 prot_Q86UL3 [extracellular] + pmet_HMR_0503 [cytosol] → 1-acylglycerol-3P-9-octade [cytosol] + CoA [cytosol]

7727. (No1) (HMR_0504No1)
   0.0030259 prot_Q9HCL2 [extracellular] + pmet_HMR_0504 [cytosol] → 1-acylglycerol-3P-7-octade [cytosol] + CoA [cytosol]